Cardiolipin Biosynthesis CL(10:0/17:0/19:0/a-21:0) (SMP0178440)

Organism: Homo sapiens
Category: Metabolite Pathway / Metabolic

Description
Cardiolipin (CL) is an important component of the inner mitochondrial membrane where it constitutes about 20% of the total lipid composition. It is essential for the optimal function of numerous enzymes that are involved in mitochondrial energy metabolism (Wikipedia). Cardiolipin biosynthesis occurs mainly in the mitochondria, but there also exists an alternative synthesis route for CDP-diacylglycerol that takes place in the endoplasmic reticulum. This second route may supplement this pathway. All membrane-localized enzymes are coloured dark green in the image. First, dihydroxyacetone phosphate (or glycerone phosphate) from glycolysis is used by the cytosolic enzyme glycerol-3-phosphate dehydrogenase [NAD(+)] to synthesize sn-glycerol 3-phosphate. Second, the mitochondrial outer membrane enzyme glycerol-3-phosphate acyltransferase esterifies an acyl-group to the sn-1 position of sn-glycerol 3-phosphate to form 1-acyl-sn-glycerol 3-phosphate (lysophosphatidic acid or LPA). Third, the enzyme 1-acyl-sn-glycerol-3-phosphate acyltransferase converts LPA into phosphatidic acid (PA or 1,2-diacyl-sn-glycerol 3-phosphate) by esterifying an acyl-group to the sn-2 position of the glycerol backbone. PA is then transferred to the inner mitochondrial membrane to continue cardiolipin synthesis. Fourth, magnesium-dependent phosphatidate cytidylyltransferase catalyzes the conversion of PA into CDP-diacylglycerol. Fifth, CDP-diacylglycerol--glycerol-3-phosphate 3-phosphatidyltransferase synthesizes phosphatidylglycerophosphate (PGP). Sixth, phosphatidylglycerophosphatase and protein-tyrosine phosphatase dephosphorylates PGP to form phosphatidylglycerol (PG). Last, cardiolipin synthase catalyzes the synthesis of cardiolipin by transferring a phosphatidyl group from a second CDP-diacylglycerol to PG. It requires a divalent metal cation cofactor.

References
PMID 16678169, PMID 21173190, PMID 22409430, PMID 16460752, PMID 24549054, PMID 7772607, PMID 14702039, PMID 17974005